568814.3 (emmamglass/PATHGENN): Glucosinolate biosynthesis
Organism: Streptococcus suis BM407
6 reactions and 1 gene.
The model file names no subsystems; reactions are grouped by the subsystem or pathway that their identifiers have in BiGG, VMH, KEGG or MetaCyc, so a group may be only a fragment of its pathway.
Gene identifiers with a prefix, such as ssu:SSU05_1947, appear to be sequence matches in KEGG and can belong to other species.

reaction | equation | compartment | EC | gene rule | PMID
2-(2'-methylthio)ethylmalate hydroxymutase | 2-(2'-Methylthio)ethylmalate <-> 3-(2'-Methylthio)ethylmalate | cytosol | 5.4.4.- | ssu:SSU05_1947 | -
2-(3'-methylthio)heptylmalate hydroxymutase | 2-(7'-Methylthio)heptylmalate <-> 3-(7'-Methylthio)heptylmalate | cytosol | 5.4.4.- | ssu:SSU05_1947 | -
2-(3'-methylthio)butylmalate hydroxymutase | 2-(4'-Methylthio)butylmalate <-> 3-(4'-Methylthio)butylmalate | cytosol | 5.4.4.- | ssu:SSU05_1947 | -
2-(3'-methylthio)pentylmalate hydroxymutase | 2-(5'-Methylthio)pentylmalate <-> 3-(5'-Methylthio)pentylmalate | cytosol | 5.4.4.- | ssu:SSU05_1947 | -
2-(3'-methylthio)hexylmalate hydroxymutase | 2-(6'-Methylthio)hexylmalate <-> 3-(6'-Methylthio)hexylmalate | cytosol | 5.4.4.- | ssu:SSU05_1947 | -
2-(3'-methylthio)propylmalate hydroxymutase | 2-(3'-Methylthio)propylmalate <-> 3-(3'-Methylthio)propylmalate | cytosol | 5.4.4.- | ssu:SSU05_1947 | -